One subsystem of Path2Models BMID000000141555, a genome-scale metabolic model of Staphylococcus aureus (strain MRSA252): 8 reactions and 11 genes.
The model assigns no subsystems; reactions are grouped by the KEGG pathway of their KEGG reaction, so a group may be only a fragment of its pathway. Arrows are two-way because the pipeline did not curate directions.

1. Acetyl-CoA:acetyl-CoA C-acetyltransferase, EC 2.3.1.16, 2.3.1.9
   CoA + acetoacetyl-CoA(4-) <-> 2 acetyl-CoA(4-)  (intracellular)
   Genes: SAR0351 or SAR0581

2. D-Lysine:2-oxocarboxylate aminotransferase, EC 2.6.1.21
   a 2-oxocarboxylate + D-lysinium(1+) <-> a D-amino acid + 6-amino-2-oxohexanoic acid zwitterion  (intracellular)
   Genes: SAR1835

3. R04313, EC 3.4.-.-
   2 H2O + Protein N6,N6,N6-trimethyl-L-lysine <-> N(6),N(6),N(6)-trimethyl-L-lysine + 2 protein polypeptide chain  (intracellular)
   Genes: SAR1607

4. 2-Oxoadipate:lipoamde 2-oxidoreductase(decarboxylating and acceptor-succinylating), EC 1.2.4.2
   2 H(+) + 2-oxoadipate(2-) + Enzyme N6-(lipoyl)lysine <-> CO(2) + [Dihydrolipoyllysine-residue succinyltransferase] S-glutaryldihydrolipoyllysine  (intracellular)
   Genes: SAR1425

5. Glutaryl-CoA:dihydrolipoamide S-succinyltransferase, EC 2.3.1.61
   dihydrolipoylprotein + glutaryl-CoA(5-) <-> CoA + [Dihydrolipoyllysine-residue succinyltransferase] S-glutaryldihydrolipoyllysine  (intracellular)
   Genes: SAR1424

6. Glutaryl-CoA:(acceptor) 2,3-oxidoreductase (decarboxylating), EC 1.3.8.6, 1.3.99.7
   CO(2) + crotonoyl-CoA(4-) + a reduced electron-transfer flavoprotein <-> Electron-transferring flavoprotein + glutaryl-CoA(5-)  (intracellular)
   Genes: SAR0225

7. (S)-3-Hydroxybutanoyl-CoA:NAD+ oxidoreductase, EC 1.1.1.157, 1.1.1.211, 1.1.1.35
   H(+) + NADH(2-) + acetoacetyl-CoA(4-) <-> (S)-3-hydroxybutanoyl-CoA(4-) + NAD(+)  (intracellular)
   Genes: SAR0224

8. 4-Trimethylammoniobutanal:NAD+ 1-oxidoreductase, EC 1.2.1.3, 1.2.1.47
   H2O + NAD(+) + 4-trimethylammoniobutanal <-> 2 H(+) + NADH(2-) + 4-(trimethylammonio)butanoate  (intracellular)
   Genes: SAR0169 or SAR2013 or SAR2210

Genes: SAR0224, SAR0351, SAR0581, SAR1835, SAR1607, SAR1425, SAR0225, SAR0169, SAR2013, SAR2210, SAR1424

Subsystem: Lysine degradation